One subsystem of Genome-scale metabolic model for hepatocytes, iHepatocytes2322 (SysBioChalmers/EnzymeConstrained_humanModels), a genome-scale metabolic model of an organism or community that the file does not name: 19 reactions and 26 genes.

1. HMR_4130, EC 2.7.1.6
   ATP + galactose -> ADP + alpha-D-galactose-1-phosphate  (cytosol)
   Genes: GALK1 or GALK2

2. HMR_4131, EC 2.7.7.12
   glucose-1-phosphate + UDP-galactose <-> alpha-D-galactose-1-phosphate + UDP-glucose  (cytosol)
   Genes: GALT

3. HMR_8767, EC 2.7.7.12
   alpha-D-galactose-1-phosphate + UTP -> PPi + UDP-galactose  (cytosol)
   Genes: GALT

4. HMR_4128, EC 5.1.3.2
   UDP-galactose <-> UDP-glucose  (cytosol)
   Genes: GALE

5. HMR_4132, EC 2.7.7.12
   galactose-1-phosphate + UDP-glucose -> glucose-1-phosphate + UDP-galactose  (cytosol)
   Genes: GALT

6. HMR_3944, EC 2.7.7.9
   glucose-1-phosphate + UTP -> PPi + UDP-glucose  (cytosol)
   Genes: UGP2 or UGP1

7. HMR_4303, EC 3.2.1.10, 3.2.1.20, 3.2.1.48
   H2O + sucrose -> fructose + glucose  (compartment s)
   Genes: SI or GAA or GANC

8. HMR_4832, EC 3.2.1.23
   3-keto-beta-D-galactose + glucose <-> 3-ketolactose + H2O  (compartment s)
   Genes: LCT or GLB1L or GLB1

9. Lactose: (Acceptor) 3-Oxidoreductase, EC 1.1.99.13
   lactose + NAD+ <-> 3-ketolactose + H+ + NADH  (compartment s)

10. HMR_4414, EC 2.7.1.6
   ATP + galactose -> ADP + galactose-1-phosphate  (cytosol)
   Genes: GALK1 or GALK2 or FAM227B

11. HMR_4415, EC 3.2.1.23, 3.2.1.108
   H2O + lactose -> galactose + glucose  (compartment s)
   Genes: LCT or GLB1L or GLB1

12. HMR_4416, EC 3.2.1.22, 3.2.1.23
   galactosylglycerol + H2O -> galactose + glycerol  (compartment s)
   Genes: GLA or GLB1

13. HMR_7674, EC 2.4.1.22
   glucose + UDP-galactose -> lactose + UDP  (Golgi apparatus)
   Genes: B4GALT1 or B4GALT2 or LALBA

14. Ketohexokinase, EC 2.7.1.3
   ATP + D-tagatose -> ADP + D-tagatose-6-phosphate  (cytosol)
   Genes: KHK

15. HMR_4774, EC 2.7.1.11
   CDP + tagatose-1,6-bisphosphate <-> CTP + D-tagatose-6-phosphate  (cytosol)
   Genes: PFKP or PFKL or PFKM

16. HMR_4775, EC 2.7.1.11
   D-tagatose-6-phosphate + ITP <-> IDP + tagatose-1,6-bisphosphate  (cytosol)
   Genes: PFKP or PFKL or PFKM

17. Fructose-Bisphosphate Aldolase, EC 4.1.2.13
   D-tagatose-6-phosphate <-> DHAP + glyceraldehyde  (cytosol)
   Genes: ALDOC or ALDOB or ALDOA

18. HMR_8764, EC 3.2.1.108
   H2O + lactose -> galactose + glucose  (compartment l)
   Genes: LCT

19. HMR_8766, EC 1.1.1.21
   galactose + H+ + NADPH <-> galactitol + NADP+  (cytosol)
   Genes: AKR1B1 or AKR1B10

Genes: UGP2, UGP1, GALE, GALK1, GALK2, GALT, SI, GAA, GANC, FAM227B, LCT, GLB1L, GLB1, GLA, PFKP, PFKL, PFKM, B4GALT1, B4GALT2, LALBA, KHK, ALDOC, ALDOB, ALDOA, AKR1B1, AKR1B10

Subsystem: Galactose metabolism